Lactobacillus plantarum strain NI326 (Tjmoutinho/Lactobacillus): Steroid biosynthesis
Organism: Lactiplantibacillus plantarum
4 reactions and 1 gene.
The model file names no subsystems; reactions are grouped by the subsystem or pathway that their identifiers have in BiGG, VMH, KEGG or MetaCyc, so a group may be only a fragment of its pathway.

reaction | equation | compartment | EC | gene rule | PMID
rxn07312 | S-Adenosyl-L-methionine + Cycloartenol <-> S-Adenosyl-homocysteine + H+ + 24-Methylenecycloartanol | cytosol | 2.1.1.41 | 1590_._593_._peg_._1622 | -
S-Adenosyl-L-methionine:zymosterol C-methyltransferase | S-Adenosyl-L-methionine + Zymosterol <-> S-Adenosyl-homocysteine + H+ + Fecosterol | cytosol | 2.1.1.41 | 1590_._593_._peg_._1622 | -
(S)-2,3-Epoxysqualene mutase (cyclizing, lanosterol-forming) | Lanosterol -> Squalene 2,3-oxide | cytosol | 5.4.99.7 | - | -
squalene,NADPH:oxygen oxidoreductase (2,3-epoxidizing) | H2O + NADP + Squalene 2,3-oxide -> NADPH + O2 + H+ + Supraene | cytosol | 1.14.13.132, 1.14.99.7 | - | -